# Arginine and proline metabolism - Pseudomonas aeruginosa c7447m
KEGG pathway paec00330
Organism: Pseudomonas aeruginosa c7447m (Prokaryotes > Bacteria > other Gammaproteobacteria > Pseudomonas)
Derived from the reference map by orthology, which does not show that the pathway is active here.
Class: Metabolism > Amino acid metabolism

[Arginine succinyltransferase pathway, arginine => glutamate (module M00879, complete in this genome)]
Step 1: L-Arginine => N2-Succinyl-L-arginine. Succinyl-CoA + L-Arginine <=> CoA + N2-Succinyl-L-arginine (R00832, EC 2.3.1.109). Catalysed by arginine N-succinyltransferase: aruF (M802_920), astA (M802_921).
Step 2: N2-Succinyl-L-arginine => N2-Succinyl-L-ornithine. N2-Succinyl-L-arginine + 2 H2O <=> N2-Succinyl-L-ornithine + CO2 + 2 Ammonia (R04189, EC 3.5.3.23). Catalysed by succinylarginine dihydrolase: astB (M802_923).
Step 3: N2-Succinyl-L-ornithine => N-Succinyl-L-glutamate 5-semialdehyde. N2-Succinyl-L-ornithine + 2-Oxoglutarate <=> N-Succinyl-L-glutamate 5-semialdehyde + L-Glutamate (R04217, EC 2.6.1.81). Catalysed by succinylornithine aminotransferase: aruC (M802_919).
Step 4: N-Succinyl-L-glutamate 5-semialdehyde => N-Succinyl-L-glutamate. N-Succinyl-L-glutamate 5-semialdehyde + NAD+ + H2O <=> N-Succinyl-L-glutamate + NADH + H+ (R05049, EC 1.2.1.71). Catalysed by succinylglutamic semialdehyde dehydrogenase: astD (M802_922).
Step 5: N-Succinyl-L-glutamate => L-Glutamate. N-Succinyl-L-glutamate + H2O <=> L-Glutamate + Succinate (R00411, EC 3.5.1.96). Catalysed by succinylglutamate desuccinylase: astE (M802_925).

[Proline biosynthesis, glutamate => proline (module M00015, complete in this genome)]
Step 1: L-Glutamate => L-Glutamyl 5-phosphate. ATP + L-Glutamate <=> ADP + L-Glutamyl 5-phosphate (R00239, EC 2.7.2.11). Catalysed by glutamate 5-kinase: proB (M802_4713).
Step 2: L-Glutamyl 5-phosphate => L-Glutamate 5-semialdehyde. L-Glutamate 5-semialdehyde + Orthophosphate + NADP+ <=> L-Glutamyl 5-phosphate + NADPH + H+ (R03313, EC 1.2.1.41). Catalysed by glutamate-5-semialdehyde dehydrogenase: proA (M802_4134).
Step 3: L-Glutamate 5-semialdehyde <=> (S)-1-Pyrroline-5-carboxylate. L-Glutamate 5-semialdehyde <=> (S)-1-Pyrroline-5-carboxylate + H2O (R03314). Non-enzymatic.
Step 4: (S)-1-Pyrroline-5-carboxylate <=> L-Proline. L-Proline + NADP+ <=> (S)-1-Pyrroline-5-carboxylate + NADPH + H+ (R01251, EC 1.5.1.2). Catalysed by pyrroline-5-carboxylate reductase: proC (M802_403).

[GABA biosynthesis, eukaryotes, putrescine => GABA (module M00135, complete in this genome)]
Step 1: Putrescine => N-Acetylputrescine. Reaction R01156. No gene is listed for this step.
Step 2: N-Acetylputrescine => N4-Acetylaminobutanal. N-Acetylputrescine + H2O + Oxygen <=> N4-Acetylaminobutanal + Ammonia + Hydrogen peroxide (R04025, EC 1.4.3.4). Catalysed by monoamine oxidase: M802_431.
Step 3: N4-Acetylaminobutanal => 4-Acetamidobutanoate. N4-Acetylaminobutanal + NAD+ + H2O <=> 4-Acetamidobutanoate + NADH + H+ (R05050, EC 1.2.1.3). Catalysed by aldehyde dehydrogenase (NAD+): M802_5067.
Step 4: 4-Acetamidobutanoate => 4-Aminobutanoate. Reaction R01987. No gene is listed for this step.

[Proline degradation, proline => glutamate (module M00970, complete in this genome)]
Step 1: L-Proline => (S)-1-Pyrroline-5-carboxylate. L-Proline + Quinone <=> (S)-1-Pyrroline-5-carboxylate + Hydroquinone (R01253, EC 1.5.5.2). Catalysed by RHH-type transcriptional regulator, proline utilization regulon repressor / proline dehydrogenase / delta 1-pyrroline-5-carboxylate dehydrogenase: M802_805.
Step 2: (S)-1-Pyrroline-5-carboxylate <=> L-Glutamate 5-semialdehyde. L-Glutamate 5-semialdehyde <=> (S)-1-Pyrroline-5-carboxylate + H2O (R03314). Non-enzymatic.
Step 3: L-Glutamate 5-semialdehyde => L-Glutamate. L-Glutamate 5-semialdehyde + NADP+ + H2O <=> L-Glutamate + NADPH + H+ (R13148, EC 1.2.1.88). Catalysed by RHH-type transcriptional regulator, proline utilization regulon repressor / proline dehydrogenase / delta 1-pyrroline-5-carboxylate dehydrogenase: M802_805.

[Polyamine biosynthesis, arginine => agmatine => putrescine => spermidine (module M00133, partly present)]
Step 1: L-Arginine => Agmatine. L-Arginine <=> Agmatine + CO2 (R00566, EC 4.1.1.19). Catalysed by arginine decarboxylase: M802_1871; arginine decarboxylase: speA (M802_5006).
Step 2: Agmatine => Putrescine. Reaction R01157. No gene is listed for this step.
Step 3: New starting compound: S-Adenosyl-L-methionine => S-Adenosylmethioninamine. S-Adenosyl-L-methionine + H+ <=> S-Adenosylmethioninamine + CO2 (R00178, EC 4.1.1.50). Catalysed by S-adenosylmethionine decarboxylase: speD (M802_4936), speD (M802_666).
Step 4: S-Adenosylmethioninamine + Putrescine => Spermidine. S-Adenosylmethioninamine + Putrescine <=> 5'-Methylthioadenosine + Spermidine (R01920, EC 2.5.1.16). Catalysed by spermidine synthase: speE (M802_1731), speE (M802_4937).

[GABA biosynthesis, prokaryotes, putrescine => GABA (module M00136, partly present)]
Step 1: Putrescine => gamma-L-Glutamylputrescine. Reaction R07414. No gene is listed for this step.
Step 2: gamma-L-Glutamylputrescine => gamma-Glutamyl-gamma-aminobutyraldehyde. gamma-L-Glutamylputrescine + H2O + Oxygen <=> gamma-Glutamyl-gamma-aminobutyraldehyde + Ammonia + Hydrogen peroxide (R07415, EC 1.4.3.-). Catalysed by gamma-glutamylputrescine oxidase: M802_1606, M802_2387, M802_2872, M802_5487.
Step 3: gamma-Glutamyl-gamma-aminobutyraldehyde => 4-(L-gamma-Glutamylamino)butanoate. gamma-Glutamyl-gamma-aminobutyraldehyde + NAD+ + H2O <=> 4-(L-gamma-Glutamylamino)butanoate + NADH + H+ (R07417, EC 1.2.1.99). Catalysed by 4-(gamma-glutamylamino)butanal dehydrogenase: M802_224, M802_4319. Alternatively: gamma-Glutamyl-gamma-aminobutyraldehyde + NADP+ + H2O <=> 4-(L-gamma-Glutamylamino)butanoate + NADPH + H+ (R07418, EC 1.2.1.99). Catalysed by 4-(gamma-glutamylamino)butanal dehydrogenase: M802_224, M802_4319.
Step 4: 4-(L-gamma-Glutamylamino)butanoate => 4-Aminobutanoate. Reaction R07419. No gene is listed for this step.

[Further reactions]
* (S)-1-Pyrroline-5-carboxylate <=> L-Proline. L-Proline + NAD+ <=> (S)-1-Pyrroline-5-carboxylate + NADH + H+ (R01248, EC 1.5.1.2). Catalysed by pyrroline-5-carboxylate reductase: proC.
* L-Ornithine => Putrescine. L-Ornithine <=> Putrescine + CO2 (R00670, EC 4.1.1.17). Catalysed by ornithine decarboxylase: M802_4663.
* 4-Guanidinobutanamide => 4-Guanidinobutanoate. 4-Guanidinobutanamide + H2O <=> 4-Guanidinobutanoate + Ammonia (R03180, EC 3.5.1.4). Catalysed by amidase: M802_207, amiE (M802_3484), M802_4293, M802_4482, M802_723.
* 4-Guanidinobutanoate <=> 4-Aminobutanoate. 4-Guanidinobutanoate + H2O <=> 4-Aminobutanoate + Urea (R01990, EC 3.5.3.7). Catalysed by guanidinobutyrase: speB (M802_1459).
* L-Arginine => 5-Guanidino-2-oxopentanoate. L-Arginine + Pyruvate <=> 5-Guanidino-2-oxopentanoate + L-Alanine (R08197, EC 2.6.1.84). Catalysed by arginine:pyruvate transaminase: M802_5146.
* 5-Guanidino-2-oxopentanoate => 4-Guanidinobutanal. 5-Guanidino-2-oxopentanoate <=> 4-Guanidinobutanal + CO2 (R03178, EC 4.1.1.75). Catalysed by 5-guanidino-2-oxopentanoate decarboxylase: M802_5147.
* 4-Guanidinobutanal => 4-Guanidinobutanoate. 4-Guanidinobutanal + NAD+ + H2O <=> 4-Guanidinobutanoate + NADH + H+ (R03177, EC 1.2.1.54). Catalysed by 4-guanidinobutyraldehyde dehydrogenase / NAD-dependent aldehyde dehydrogenase: M802_5490.
* Agmatine => N-Carbamoylputrescine. Agmatine + H2O <=> N-Carbamoylputrescine + Ammonia (R01416, EC 3.5.3.12). Catalysed by agmatine deiminase: aguA (M802_297).
* N-Carbamoylputrescine => Putrescine. N-Carbamoylputrescine + H2O <=> Putrescine + CO2 + Ammonia (R01152, EC 3.5.1.53). Catalysed by N-carbamoylputrescine amidase: aguB (M802_298).
* 4-Aminobutyraldehyde => 4-Aminobutanoate. 4-Aminobutyraldehyde + NADP+ + H2O <=> 4-Aminobutanoate + NADPH + H+ (R01986, EC 1.2.1.3). Catalysed by aldehyde dehydrogenase (NAD+): M802_5067.
* 4-Aminobutyraldehyde => 4-Aminobutanoate. 4-Aminobutyraldehyde + NAD+ + H2O <=> 4-Aminobutanoate + NADH + H+ (R02549, EC 1.2.1.3, 1.2.1.-). Catalysed by aldehyde dehydrogenase (NAD+): M802_5067; 4-guanidinobutyraldehyde dehydrogenase / NAD-dependent aldehyde dehydrogenase: M802_5490.
* Putrescine => N-Acetylputrescine. Acetyl-CoA + Putrescine <=> CoA + N-Acetylputrescine (R01154, EC 2.3.1.57). Catalysed by diamine N-acetyltransferase: M802_4244.
* Putrescine => 4-Aminobutyraldehyde. Putrescine + Pyruvate <=> 4-Aminobutyraldehyde + L-Alanine (R08714, EC 2.6.1.113). Catalysed by putrescine---pyruvate transaminase: M802_226, M802_304.
* Spermidine => 4-Aminobutyraldehyde. Spermidine + Oxygen + H2O <=> 1,3-Diaminopropane + 4-Aminobutyraldehyde + Hydrogen peroxide (R01914, EC 1.5.99.6). Catalysed by spermidine dehydrogenase: M802_3834.
* Spermidine => 4-Aminobutyraldehyde. Spermidine + Acceptor + H2O <=> 1,3-Diaminopropane + 4-Aminobutyraldehyde + Reduced acceptor (R01915, EC 1.5.99.6). Catalysed by spermidine dehydrogenase: M802_3834.
* Creatinine => N-Methylhydantoin. Creatinine + H2O <=> N-Methylhydantoin + Ammonia (R02922, EC 3.5.4.21). Catalysed by cytosine/creatinine deaminase: codA (M802_447).
* L-Glutamate 5-semialdehyde => L-Glutamate. L-Glutamate 5-semialdehyde + NAD+ + H2O <=> L-Glutamate + NADH + H+ (R00245, EC 1.2.1.88). Catalysed by RHH-type transcriptional regulator, proline utilization regulon repressor / proline dehydrogenase / delta 1-pyrroline-5-carboxylate dehydrogenase: M802_805.
* (S)-1-Pyrroline-5-carboxylate => L-Glutamate. (S)-1-Pyrroline-5-carboxylate + NAD+ + 2 H2O <=> L-Glutamate + NADH + H+ (R00707, EC 1.2.1.88). Catalysed by RHH-type transcriptional regulator, proline utilization regulon repressor / proline dehydrogenase / delta 1-pyrroline-5-carboxylate dehydrogenase: M802_805.
* L-1-Pyrroline-3-hydroxy-5-carboxylate => Hydroxyproline. Hydroxyproline + NAD+ <=> L-1-Pyrroline-3-hydroxy-5-carboxylate + NADH + H+ (R03291, EC 1.5.1.2). Catalysed by pyrroline-5-carboxylate reductase: proC.
* L-1-Pyrroline-3-hydroxy-5-carboxylate => Hydroxyproline. Hydroxyproline + NADP+ <=> L-1-Pyrroline-3-hydroxy-5-carboxylate + NADPH + H+ (R03293, EC 1.5.1.2). Catalysed by pyrroline-5-carboxylate reductase: proC.
* L-4-Hydroxyglutamate semialdehyde => L-erythro-4-Hydroxyglutamate. L-erythro-4-Hydroxyglutamate + NADH + H+ <=> L-4-Hydroxyglutamate semialdehyde + NAD+ + H2O (R05051, EC 1.2.1.88). Catalysed by RHH-type transcriptional regulator, proline utilization regulon repressor / proline dehydrogenase / delta 1-pyrroline-5-carboxylate dehydrogenase: M802_805.
* L-erythro-4-Hydroxyglutamate => (4R)-4-Hydroxy-2-oxoglutarate. L-erythro-4-Hydroxyglutamate + 2-Oxoglutarate <=> (4R)-4-Hydroxy-2-oxoglutarate + L-Glutamate (R05052, EC 2.6.1.1). Catalysed by aspartate aminotransferase: M802_894.
* L-1-Pyrroline-3-hydroxy-5-carboxylate => L-erythro-4-Hydroxyglutamate. L-1-Pyrroline-3-hydroxy-5-carboxylate + NAD+ + 2 H2O <=> L-erythro-4-Hydroxyglutamate + NADH + H+ (R04444, EC 1.2.1.88). Catalysed by RHH-type transcriptional regulator, proline utilization regulon repressor / proline dehydrogenase / delta 1-pyrroline-5-carboxylate dehydrogenase: M802_805.
* L-1-Pyrroline-3-hydroxy-5-carboxylate => L-erythro-4-Hydroxyglutamate. L-1-Pyrroline-3-hydroxy-5-carboxylate + NADP+ + 2 H2O <=> L-erythro-4-Hydroxyglutamate + NADPH + H+ (R04445, EC 1.2.1.88). Catalysed by RHH-type transcriptional regulator, proline utilization regulon repressor / proline dehydrogenase / delta 1-pyrroline-5-carboxylate dehydrogenase: M802_805.
* Peptide => L-Proline. Peptide + H2O <=> L-Proline + Peptide (R00135, EC 3.4.11.5). Catalysed by proline iminopeptidase: pip (M802_5251).
* trans-3-Hydroxy-L-proline => 1-Pyrroline-2-carboxylate. trans-3-Hydroxy-L-proline <=> 1-Pyrroline-2-carboxylate + H2O (R04374, EC 4.2.1.77). Catalysed by trans-L-3-hydroxyproline dehydratase: M802_1291.
* cis-3-Hydroxy-L-proline => 1-Pyrroline-2-carboxylate. cis-3-Hydroxy-L-proline <=> 1-Pyrroline-2-carboxylate + H2O (R11625, EC 4.2.1.171). Catalysed by cis-L-3-hydroxyproline dehydratase: M802_1295.

[Compounds on the reference map, across all species]
Peptide; S-Adenosyl-L-methionine; Pyruvate; L-Glutamate; Glyoxylate; L-Arginine; L-Ornithine; Urea; Putrescine; L-Proline; Agmatine; Sarcosine; p-Coumaroyl-CoA; Creatine; Spermidine; 4-Aminobutanoate; Feruloyl-CoA; 5-Aminopentanoate; N-Carbamoylputrescine; L-Aspartate 4-semialdehyde; Nitric oxide; 4-Aminobutyraldehyde; Guanidinoacetate; Spermine; D-Proline; Creatinine; Homocarnosine; 1,3-Diaminopropane; 4-Guanidinobutanoate; N-Carbamoylsarcosine; 5-Amino-2-oxopentanoic acid; S-Adenosylmethioninamine; Hydroxyproline; L-Glutamate 5-semialdehyde; N-Acetyl-L-glutamate 5-semialdehyde; Nopaline; Phosphocreatine; N-Methylhydantoin; 4-Guanidinobutanal; N-Acetylputrescine; 4-Acetamidobutanoate; 4-Guanidinobutanamide; Phosphoguanidinoacetate; L-Glutamyl 5-phosphate; N2-Succinyl-L-arginine; Norspermidine; N2-Succinyl-L-ornithine; 1-Pyrroline-2-carboxylate; 5-Guanidino-2-oxopentanoate; (S)-1-Pyrroline-5-carboxylate; Octopine; L-1-Pyrroline-3-hydroxy-5-carboxylate; trans-3-Hydroxy-L-proline; N-Succinyl-L-glutamate; N-Succinyl-L-glutamate 5-semialdehyde; N(omega)-Hydroxyarginine; N4-Acetylaminobutanal; L-4-Hydroxyglutamate semialdehyde; L-Arginine phosphate; (4R)-4-Hydroxy-2-oxoglutarate; L-erythro-4-Hydroxyglutamate; Feruloylputrescine; gamma-L-Glutamylputrescine; gamma-Glutamyl-gamma-aminobutyraldehyde; 4-(L-gamma-Glutamylamino)butanoate; Carboxyspermidine; Carboxynorspermidine; p-Coumaroylputrescine; cis-3-Hydroxy-L-proline; N1-(3-Aminopropyl)agmatine; N1-[(S)-3-amino-3-carboxypropyl]agmatine

[Modules complete in this genome]
* GABA biosynthesis, eukaryotes, putrescine => GABA (M00135)
* Proline biosynthesis, glutamate => proline (M00015)
* Arginine succinyltransferase pathway, arginine => glutamate (M00879)
* Proline degradation, proline => glutamate (M00970)

[Related pathways]
* Citrate cycle (TCA cycle); Arginine biosynthesis; Alanine, aspartate and glutamate metabolism; Glycine, serine and threonine metabolism; Cysteine and methionine metabolism; Lysine degradation; beta-Alanine metabolism; D-Amino acid metabolism; Glutathione metabolism; Glyoxylate and dicarboxylate metabolism; Butanoate metabolism; Pantothenate and CoA biosynthesis
